Anaplerotic Reactions in an organism or community that the file does not name
Subsystem of 1018 (emmaatlls/git_repository_emma), a genome-scale metabolic model of an organism or community that the file does not name. It holds 8 reactions and 8 genes.
The model file names no subsystems; reactions are grouped by the subsystem or pathway that their identifiers have in BiGG, VMH, KEGG or MetaCyc, so a group may be only a fragment of its pathway.

1. Isocitrate lyase, EC 4.1.3.1
   Isocitrate -> Glyoxylate + Succinate  (cytosol)
   Genes: ALHEKM_04251

2. Malate synthase, EC 2.3.3.9
   Acetyl-CoA + Glyoxylate + H2O -> CoA + H+ + L-Malate  (cytosol)
   Genes: ALHEKM_06005

3. Malic enzyme (NAD), EC 1.1.1.38, 1.1.1.39
   L-Malate + NAD+ -> CO2 + NADH + Pyruvate  (cytosol)
   Genes: ALHEKM_04772

4. Malic enzyme (NADP), EC 1.1.1.40
   L-Malate + NADP+ -> CO2 + NADPH + Pyruvate  (cytosol)
   Genes: ALHEKM_04772

5. Inorganic diphosphatase, EC 3.6.1.1
   H2O + Diphosphate -> H+ + 2 Phosphate  (cytosol)
   Genes: ALHEKM_03813 or ALHEKM_03976 or ALHEKM_04348

6. Inorganic triphosphatase, EC 3.6.1.25
   H2O + Inorganic triphosphate -> H+ + Phosphate + Diphosphate  (cytosol)
   Genes: ALHEKM_03976 or ALHEKM_04348

7. Phosphoenolpyruvate carboxylase, EC 4.1.1.31
   CO2 + H2O + Phosphoenolpyruvate -> H+ + Oxaloacetate + Phosphate  (cytosol)
   Genes: ALHEKM_02122

8. Phosphoenolpyruvate carboxykinase, EC 4.1.1.49
   ATP + Oxaloacetate -> ADP + CO2 + Phosphoenolpyruvate  (cytosol)
   Genes: ALHEKM_06799